Nitrotoluene degradation - Erythrobacter sp. KY5
KEGG pathway erk00633
Organism: Erythrobacter sp. KY5 (Prokaryotes > Bacteria > Alphaproteobacteria > Erythrobacter)
Genes are placed on KEGG's reference pathway by orthology. The organism may not use every step.
Only part of this genome's gene assignments is listed here.
Class: Metabolism > Xenobiotics biodegradation and metabolism

Reactions
* Trinitrotoluene => 4-Hydroxylamino-2,6-dinitrotoluene. Trinitrotoluene + 2 NADPH + 2 H+ <=> 4-Hydroxylamino-2,6-dinitrotoluene + 2 NADP+ + H2O (R08014, EC 1.-.-.-). Catalysed by N-ethylmaleimide reductase: CD351_05100.
* Trinitrotoluene => 4-Hydroxylamino-2,6-dinitrotoluene. Trinitrotoluene + 2 NADH + 2 H+ <=> 4-Hydroxylamino-2,6-dinitrotoluene + 2 NAD+ + H2O (R08017, EC 1.-.-.-). Catalysed by N-ethylmaleimide reductase: CD351_05100.
* Trinitrotoluene => 2-Hydroxylamino-4,6-dinitrotoluene. Trinitrotoluene + 2 NADH + 2 H+ <=> 2-Hydroxylamino-4,6-dinitrotoluene + 2 NAD+ + H2O (R08042, EC 1.-.-.-). Catalysed by N-ethylmaleimide reductase: CD351_05100.
